717960.3 (emmamglass/PATHGENN): Glucosinolate biosynthesis
Organism: Faecalitalea cylindroides T2-87
6 reactions and 1 gene.
The model file names no subsystems; reactions are grouped by the subsystem or pathway that their identifiers have in BiGG, VMH, KEGG or MetaCyc, so a group may be only a fragment of its pathway.
Gene identifiers with a prefix, such as euc:EC1_15160, appear to be sequence matches in KEGG and can belong to other species.

1. 2-(2'-methylthio)ethylmalate hydroxymutase (rxn13975_c), EC 5.4.4.-
   2-(2'-Methylthio)ethylmalate <=> 3-(2'-Methylthio)ethylmalate  (cytosol)
   Genes: euc:EC1_15160

2. 2-(3'-methylthio)heptylmalate hydroxymutase (rxn14156_c), EC 5.4.4.-
   2-(7'-Methylthio)heptylmalate <=> 3-(7'-Methylthio)heptylmalate  (cytosol)
   Genes: euc:EC1_15160

3. 2-(3'-methylthio)butylmalate hydroxymutase (rxn14059_c), EC 5.4.4.-
   2-(4'-Methylthio)butylmalate <=> 3-(4'-Methylthio)butylmalate  (cytosol)
   Genes: euc:EC1_15160

4. 2-(3'-methylthio)pentylmalate hydroxymutase (rxn14278_c), EC 5.4.4.-
   2-(5'-Methylthio)pentylmalate <=> 3-(5'-Methylthio)pentylmalate  (cytosol)
   Genes: euc:EC1_15160

5. 2-(3'-methylthio)hexylmalate hydroxymutase (rxn13995_c), EC 5.4.4.-
   2-(6'-Methylthio)hexylmalate <=> 3-(6'-Methylthio)hexylmalate  (cytosol)
   Genes: euc:EC1_15160

6. 2-(3'-methylthio)propylmalate hydroxymutase (rxn14248_c), EC 5.4.4.-
   2-(3'-Methylthio)propylmalate <=> 3-(3'-Methylthio)propylmalate  (cytosol)
   Genes: euc:EC1_15160